Path2Models BMID000000141953: Phenylalanine metabolism
Organism: Campylobacter jejuni subsp. jejuni serotype O:6 (strain 81116 / NCTC 11828)
5 reactions and 3 genes.
The model assigns no subsystems; reactions are grouped by the KEGG pathway of their KEGG reaction, so a group may be only a fragment of its pathway. Arrows are two-way because the pipeline did not curate directions.

- 2-oxoglutarate + L-phenylalanine <-> keto-phenylpyruvate + L-glutamate in the intracellular. L-Phenylalanine:2-oxoglutarate aminotransferase (EC 2.6.1.1, 2.6.1.24, 2.6.1.42, 2.6.1.5, 2.6.1.57, 2.6.1.58, 2.6.1.60, 2.6.1.7, 2.6.1.9), encoded by C8J_0294 or C8J_0713.
- H2O + NAD(+) + L-phenylalanine <-> H(+) + NADH(2-) + NH4(+) + keto-phenylpyruvate in the intracellular. L-phenylalanine:NAD+ oxidoreductase (deaminating) (EC 1.4.1.20, 1.4.1.9), encoded by C8J_0294 or C8J_0713.
- H2O + dioxygen + L-phenylalanine <-> NH4(+) + keto-phenylpyruvate + hydrogen peroxide in the intracellular. L-Phenylalanine:oxygen oxidoreductase (deaminating) (EC 1.4.3.2), encoded by C8J_0294 or C8J_0713.
- pyruvate + L-phenylalanine <-> keto-phenylpyruvate + L-alanine zwitterion in the intracellular. L-phenylalanine:pyruvate aminotransferase (EC 2.6.1.58), encoded by C8J_0294 or C8J_0713.
- benzoate + glycine <-> N-benzoylglycine + H2O in the intracellular. N-Benzoylglycine amidohydrolase (EC 3.5.1.32), encoded by C8J_0924.

Genes: C8J_0294, C8J_0713, C8J_0924